AGORA2 Escherichia coli O157 H7 EDL933: Nucleotide salvage pathway
Organism: Escherichia coli O157 H7 EDL933
4 reactions and 6 genes.

1. Adenine Phosphoribosyltransferase, EC 2.4.2.7, 2.4.2.8
   Adenine + 5-Phospho-alpha-D-ribose 1-diphosphate => AMP + Diphosphate  (cytosol)
   Genes: Z_RS02675 or WP_001301904.1

2. Guanine Phosphoribosyltransferase, EC 2.4.2.22, 2.4.2.7, 2.4.2.8
   Guanine + 5-Phospho-alpha-D-ribose 1-diphosphate => GMP + Diphosphate  (cytosol)
   Genes: Z_RS00660 or Z_RS01385

3. Hypoxanthine Phosphoribosyltransferase (Hypoxanthine), EC 2.4.2.8
   Hypoxanthine + 5-Phospho-alpha-D-ribose 1-diphosphate => IMP + Diphosphate  (cytosol)
   Genes: Z_RS00660

4. uracil phosphoribosyltransferase, EC 2.4.2.9
   5-Phospho-alpha-D-ribose 1-diphosphate + uracil => Diphosphate + UMP  (cytosol)
   Genes: unknown gene and (Z_RS17705 or WP_001295473.1)